# Purine metabolism - Secondary endosymbiont of Heteropsylla cubana
KEGG pathway sehc00230
Organism: Secondary endosymbiont of Heteropsylla cubana (Prokaryotes > Bacteria > Enterobacteria > unclassified aphid symbionts)
Derived from the reference map by orthology, which does not show that the pathway is active here.
Class: Metabolism > Nucleotide metabolism

[Adenine ribonucleotide biosynthesis, IMP => ADP,ATP (module M00049, partly present)]
(1) IMP => N6-(1,2-Dicarboxyethyl)-AMP. GTP + IMP + L-Aspartate <=> GDP + Orthophosphate + N6-(1,2-Dicarboxyethyl)-AMP (R01135, EC 6.3.4.4). Catalysed by adenylosuccinate synthase: A35E_00224.
(2) N6-(1,2-Dicarboxyethyl)-AMP => AMP. N6-(1,2-Dicarboxyethyl)-AMP <=> Fumarate + AMP (R01083, EC 4.3.2.2). Catalysed by adenylosuccinate lyase: A35E_00452.
(3) AMP <=> ADP. ATP + AMP <=> 2 ADP (R00127, EC 2.7.4.3). Catalysed by adenylate kinase: A35E_00180.
(4) ADP <=> ATP. Reaction R00331. No gene is listed for this step.

[Guanine ribonucleotide biosynthesis, IMP => GDP,GTP (module M00050, partly present)]
(1) IMP => Xanthosine 5'-phosphate. Reaction R01130. No gene is listed for this step.
(2) Xanthosine 5'-phosphate => GMP. ATP + Xanthosine 5'-phosphate + Ammonia <=> AMP + Diphosphate + GMP (R01230, EC 6.3.5.2). Catalysed by GMP synthase (glutamine-hydrolysing): A35E_00181. Alternatively: ATP + Xanthosine 5'-phosphate + L-Glutamine + H2O <=> AMP + Diphosphate + GMP + L-Glutamate (R01231, EC 6.3.5.2). Catalysed by GMP synthase (glutamine-hydrolysing): A35E_00181.
(3) GMP <=> GDP. ATP + GMP <=> ADP + GDP (R00332, EC 2.7.4.8). Catalysed by guanylate kinase: A35E_00607.
(4) GDP <=> GTP. Reaction R00330. No gene is listed for this step.

[Further reactions]
* 1-(5'-Phosphoribosyl)-5-amino-4-(N-succinocarboxamide)-imidazole <=> 1-(5'-Phosphoribosyl)-5-amino-4-imidazolecarboxamide. 1-(5'-Phosphoribosyl)-5-amino-4-(N-succinocarboxamide)-imidazole <=> Fumarate + 1-(5'-Phosphoribosyl)-5-amino-4-imidazolecarboxamide (R04559, EC 4.3.2.2). Catalysed by adenylosuccinate lyase: A35E_00452.
* Inosine <=> Hypoxanthine. Inosine + Orthophosphate <=> Hypoxanthine + alpha-D-Ribose 1-phosphate (R01863, EC 2.4.2.1). Catalysed by purine-nucleoside phosphorylase: A35E_00145.
* Guanosine <=> Guanine. Guanosine + Orthophosphate <=> Guanine + alpha-D-Ribose 1-phosphate (R02147, EC 2.4.2.1). Catalysed by purine-nucleoside phosphorylase: A35E_00145.
* D-Ribose 5-phosphate => 5-Phospho-alpha-D-ribose 1-diphosphate. ATP + D-Ribose 5-phosphate <=> AMP + 5-Phospho-alpha-D-ribose 1-diphosphate (R01049, EC 2.7.6.1). Catalysed by ribose-phosphate pyrophosphokinase: A35E_00071.
* Adenine <=> Deoxyadenosine. Deoxyadenosine + Orthophosphate <=> Adenine + 2-Deoxy-D-ribose 1-phosphate (R02557, EC 2.4.2.1). Catalysed by purine-nucleoside phosphorylase: A35E_00145.
* dAMP <=> dADP. ATP + dAMP <=> ADP + dADP (R01547, EC 2.7.4.3). Catalysed by adenylate kinase: A35E_00180.
* Deoxyinosine <=> Hypoxanthine. Deoxyinosine + Orthophosphate <=> Hypoxanthine + 2-Deoxy-D-ribose 1-phosphate (R02748, EC 2.4.2.1). Catalysed by purine-nucleoside phosphorylase: A35E_00145.
* Adenosine <=> Adenine. Adenosine + Orthophosphate <=> Adenine + alpha-D-Ribose 1-phosphate (R01561, EC 2.4.2.1). Catalysed by purine-nucleoside phosphorylase: A35E_00145.
* Xanthine => Xanthosine 5'-phosphate. Xanthosine 5'-phosphate + Diphosphate <=> Xanthine + 5-Phospho-alpha-D-ribose 1-diphosphate (R02142, EC 2.4.2.22). Catalysed by xanthine phosphoribosyltransferase: A35E_00406.
* Xanthosine <=> Xanthine. Xanthosine + Orthophosphate <=> Xanthine + alpha-D-Ribose 1-phosphate (R02297, EC 2.4.2.1). Catalysed by purine-nucleoside phosphorylase: A35E_00145.
* P1,P4-Bis(5'-adenosyl)tetraphosphate => ADP. P1,P4-Bis(5'-adenosyl)tetraphosphate + H2O <=> 2 ADP (R00125, EC 3.6.1.41). Catalysed by bis(5'-nucleosyl)-tetraphosphatase (symmetrical): A35E_00118.
* ADP => dADP. dADP + Thioredoxin disulfide + H2O <=> Thioredoxin + ADP (R02017, EC 1.17.4.1). Catalysed by ribonucleoside-diphosphate reductase alpha chain: A35E_00545; ribonucleoside-diphosphate reductase beta chain: A35E_00544.
* GMP => IMP. IMP + Ammonia + NADP+ <=> GMP + NADPH + H+ (R01134, EC 1.7.1.7). Catalysed by GMP reductase: A35E_00031.
* Guanine => GMP. GMP + Diphosphate <=> Guanine + 5-Phospho-alpha-D-ribose 1-diphosphate (R01229, EC 2.4.2.22). Catalysed by xanthine phosphoribosyltransferase: A35E_00406.
* GDP => dGDP. dGDP + Thioredoxin disulfide + H2O <=> GDP + Thioredoxin (R02019, EC 1.17.4.1). Catalysed by ribonucleoside-diphosphate reductase alpha chain: A35E_00545; ribonucleoside-diphosphate reductase beta chain: A35E_00544.
* dGMP <=> dGDP. ATP + dGMP <=> ADP + dGDP (R02090, EC 2.7.4.8). Catalysed by guanylate kinase: A35E_00607.
* N6-Succino-2-amino-2'-deoxyadenylate => dZMP. N6-Succino-2-amino-2'-deoxyadenylate <=> dZMP + Fumarate (R12851, EC 4.3.2.2). Catalysed by adenylosuccinate lyase: A35E_00452.
* dZMP => dZDP. dZMP + ATP <=> dZDP + ADP (R12852, EC 2.7.4.8). Catalysed by guanylate kinase: A35E_00607.
* Deoxyguanosine <=> Guanine. Deoxyguanosine + Orthophosphate <=> Guanine + 2-Deoxy-D-ribose 1-phosphate (R01969, EC 2.4.2.1). Catalysed by purine-nucleoside phosphorylase: A35E_00145.
* alpha-D-Ribose 1-phosphate <=> D-Ribose 5-phosphate (R01057, EC 5.4.2.2, 5.4.2.7). Catalysed by phosphoglucomutase: A35E_00450; phosphopentomutase: A35E_00144.

[Modules complete in this genome]
* PRPP biosynthesis, ribose-5P => PRPP (M00005)
